2-Oxocarboxylic acid metabolism - Actinomyces sp. HMT897
KEGG pathway acth01210
Organism: Actinomyces sp. HMT897 (Prokaryotes > Bacteria > Actinomycetota > Actinomyces)
Projected from a reference pathway through KEGG orthologs, so not all of it need apply to this organism.
Only part of this genome's gene assignments is listed here.
Class: Pathway map

Valine/isoleucine biosynthesis, pyruvate => valine / 2-oxobutanoate => isoleucine (module M00019, complete in this genome)
1) Pyruvate => (S)-2-Acetolactate. (S)-2-Acetolactate + CO2 <=> 2 Pyruvate (R00226, EC 2.2.1.6). Catalysed by acetolactate synthase I/II/III large subunit: JJJ15_02665; acetolactate synthase I/III small subunit: ilvN (JJJ15_02660).
2) (S)-2-Acetolactate <=> 3-Hydroxy-3-methyl-2-oxobutanoic acid (R05071, EC 1.1.1.86). Catalysed by ketol-acid reductoisomerase: ilvC (JJJ15_02655).
3) 3-Hydroxy-3-methyl-2-oxobutanoic acid => (R)-2,3-Dihydroxy-3-methylbutanoate. (R)-2,3-Dihydroxy-3-methylbutanoate + NADP+ <=> 3-Hydroxy-3-methyl-2-oxobutanoic acid + NADPH + H+ (R04440, EC 1.1.1.86). Catalysed by ketol-acid reductoisomerase: ilvC.
- Alternative to steps 2-3: (S)-2-Acetolactate => (R)-2,3-Dihydroxy-3-methylbutanoate. (R)-2,3-Dihydroxy-3-methylbutanoate + NADP+ <=> (S)-2-Acetolactate + NADPH + H+ (R04439, EC 1.1.1.86). Catalysed by ketol-acid reductoisomerase: ilvC.
4) (R)-2,3-Dihydroxy-3-methylbutanoate => 3-Methyl-2-oxobutanoic acid. (R)-2,3-Dihydroxy-3-methylbutanoate <=> 3-Methyl-2-oxobutanoic acid + H2O (R04441, EC 4.2.1.9). Catalysed by dihydroxy-acid dehydratase: ilvD (JJJ15_08165).
5) 3-Methyl-2-oxobutanoic acid <=> L-Valine. L-Valine + 2-Oxoglutarate <=> 3-Methyl-2-oxobutanoic acid + L-Glutamate (R01214, EC 2.6.1.42). Catalysed by branched-chain amino acid aminotransferase: JJJ15_02645.
6) New starting compound: 2-Oxobutanoate => (S)-2-Aceto-2-hydroxybutanoate. Pyruvate + 2-Oxobutanoate <=> (S)-2-Aceto-2-hydroxybutanoate + CO2 (R08648, EC 2.2.1.6). Catalysed by acetolactate synthase I/II/III large subunit: JJJ15_02665; acetolactate synthase I/III small subunit: ilvN.
7) (S)-2-Aceto-2-hydroxybutanoate <=> (R)-3-Hydroxy-3-methyl-2-oxopentanoate (R05069, EC 1.1.1.86). Catalysed by ketol-acid reductoisomerase: ilvC.
8) (R)-3-Hydroxy-3-methyl-2-oxopentanoate => (R)-2,3-Dihydroxy-3-methylpentanoate. (R)-2,3-Dihydroxy-3-methylpentanoate + NADP+ <=> (R)-3-Hydroxy-3-methyl-2-oxopentanoate + NADPH + H+ (R05068, EC 1.1.1.86). Catalysed by ketol-acid reductoisomerase: ilvC.
9) (R)-2,3-Dihydroxy-3-methylpentanoate => (S)-3-Methyl-2-oxopentanoic acid. (R)-2,3-Dihydroxy-3-methylpentanoate <=> (S)-3-Methyl-2-oxopentanoic acid + H2O (R05070, EC 4.2.1.9). Catalysed by dihydroxy-acid dehydratase: ilvD.
10) (S)-3-Methyl-2-oxopentanoic acid <=> L-Isoleucine. L-Isoleucine + 2-Oxoglutarate <=> (S)-3-Methyl-2-oxopentanoic acid + L-Glutamate (R02199, EC 2.6.1.42). Catalysed by branched-chain amino acid aminotransferase: JJJ15_02645.

Citrate cycle, first carbon oxidation, oxaloacetate => 2-oxoglutarate (module M00010, complete in this genome)
1) Oxaloacetate + Acetyl-CoA => Citrate. Citrate + CoA <=> Acetyl-CoA + H2O + Oxaloacetate (R00351, EC 2.3.3.1). Catalysed by citrate synthase: JJJ15_04825.
2) Citrate => Isocitrate. Citrate <=> cis-Aconitate + H2O (R01325, EC 4.2.1.3). Catalysed by aconitate hydratase A / 2-methylisocitrate dehydratase: acnA (JJJ15_00595). Then: Isocitrate <=> cis-Aconitate + H2O (R01900, EC 4.2.1.3). Catalysed by aconitate hydratase A / 2-methylisocitrate dehydratase: acnA. Alternatively: Citrate <=> Isocitrate (R01324, EC 4.2.1.3). Catalysed by aconitate hydratase A / 2-methylisocitrate dehydratase: acnA.
3) Isocitrate => 2-Oxoglutarate. Isocitrate + NADP+ <=> Oxalosuccinate + NADPH + H+ (R01899, EC 1.1.1.42). Catalysed by isocitrate dehydrogenase: JJJ15_11185. Then: Oxalosuccinate <=> 2-Oxoglutarate + CO2 (R00268, EC 1.1.1.42). Catalysed by isocitrate dehydrogenase: JJJ15_11185. Alternatively: Isocitrate + NADP+ <=> 2-Oxoglutarate + CO2 + NADPH + H+ (R00267, EC 1.1.1.42). Catalysed by isocitrate dehydrogenase: JJJ15_11185.

Leucine biosynthesis, 2-oxoisovalerate => 2-oxoisocaproate (module M00432, complete in this genome)
1) 3-Methyl-2-oxobutanoic acid + Acetyl-CoA => alpha-Isopropylmalate. alpha-Isopropylmalate + CoA <=> Acetyl-CoA + 3-Methyl-2-oxobutanoic acid + H2O (R01213, EC 2.3.3.13). Catalysed by 2-isopropylmalate synthase: leuA (JJJ15_00170).
2) alpha-Isopropylmalate => (2R,3S)-3-Isopropylmalate. alpha-Isopropylmalate <=> 2-Isopropylmaleate + H2O (R03968, EC 4.2.1.33). Catalysed by 3-isopropylmalate/(R)-2-methylmalate dehydratase large subunit: leuC (JJJ15_02355); 3-isopropylmalate/(R)-2-methylmalate dehydratase small subunit: leuD (JJJ15_02350). Then: (2R,3S)-3-Isopropylmalate <=> 2-Isopropylmaleate + H2O (R04001, EC 4.2.1.33). Catalysed by 3-isopropylmalate/(R)-2-methylmalate dehydratase large subunit: leuC; 3-isopropylmalate/(R)-2-methylmalate dehydratase small subunit: leuD.
3) (2R,3S)-3-Isopropylmalate => 4-Methyl-2-oxopentanoate. (2R,3S)-3-Isopropylmalate + NAD+ <=> (2S)-2-Isopropyl-3-oxosuccinate + NADH + H+ (R04426, EC 1.1.1.85). Catalysed by 3-isopropylmalate dehydrogenase: JJJ15_02650. Then: 4-Methyl-2-oxopentanoate + CO2 <=> (2S)-2-Isopropyl-3-oxosuccinate (R01652). Non-enzymatic.

Ornithine biosynthesis, glutamate => ornithine (module M00028, partly present)
1) L-Glutamate => N-Acetyl-L-glutamate. Acetyl-CoA + L-Glutamate <=> CoA + N-Acetyl-L-glutamate (R00259, EC 2.3.1.1). Catalysed by glutamate N-acetyltransferase / amino-acid N-acetyltransferase: argJ (JJJ15_12515).
2) N-Acetyl-L-glutamate => N-Acetyl-L-glutamate 5-phosphate. ATP + N-Acetyl-L-glutamate <=> ADP + N-Acetyl-L-glutamate 5-phosphate (R02649, EC 2.7.2.8). Catalysed by acetylglutamate kinase: argB (JJJ15_12520).
3) N-Acetyl-L-glutamate 5-phosphate => N-Acetyl-L-glutamate 5-semialdehyde. Reaction R03443.
4) N-Acetyl-L-glutamate 5-semialdehyde => N-Acetylornithine. N-Acetylornithine + 2-Oxoglutarate <=> N-Acetyl-L-glutamate 5-semialdehyde + L-Glutamate (R02283, EC 2.6.1.11). Catalysed by acetylornithine/N-succinyldiaminopimelate aminotransferase: JJJ15_12525.
5) N-Acetylornithine => L-Ornithine. N-Acetylornithine + L-Glutamate <=> L-Ornithine + N-Acetyl-L-glutamate (R02282, EC 2.3.1.35). Catalysed by glutamate N-acetyltransferase / amino-acid N-acetyltransferase: argJ.

Isoleucine biosynthesis, pyruvate => 2-oxobutanoate (module M00535, partly present)
1) Pyruvate => (R)-2-Methylmalate. Reaction R07399.
2) (R)-2-Methylmalate => 2-Methylmaleate. (R)-2-Methylmalate <=> 2-Methylmaleate + H2O (R03896, EC 4.2.1.35). Catalysed by 3-isopropylmalate/(R)-2-methylmalate dehydratase large subunit: leuC; 3-isopropylmalate/(R)-2-methylmalate dehydratase small subunit: leuD.
3) 2-Methylmaleate => D-erythro-3-Methylmalate. 2-Methylmaleate + H2O <=> D-erythro-3-Methylmalate (R03898, EC 4.2.1.35). Catalysed by 3-isopropylmalate/(R)-2-methylmalate dehydratase large subunit: leuC; 3-isopropylmalate/(R)-2-methylmalate dehydratase small subunit: leuD.
4) D-erythro-3-Methylmalate => 2-Oxobutanoate. 2-Oxobutanoate + CO2 + NADH + H+ <=> D-erythro-3-Methylmalate + NAD+ (R00994, EC 1.1.1.85). Catalysed by 3-isopropylmalate dehydrogenase: JJJ15_02650.

Further reactions
- L-Aspartate => 4-Phospho-L-aspartate. ATP + L-Aspartate <=> ADP + 4-Phospho-L-aspartate (R00480, EC 2.7.2.4). Catalysed by aspartate kinase: JJJ15_05630.
- 4-Phospho-L-aspartate => L-Aspartate 4-semialdehyde. L-Aspartate 4-semialdehyde + Orthophosphate + NADP+ <=> 4-Phospho-L-aspartate + NADPH + H+ (R02291, EC 1.2.1.11). Catalysed by aspartate-semialdehyde dehydrogenase: JJJ15_05635.
- Links 2-Oxoglutarate + L-Phenylalanine and L-Glutamate + Phenylpyruvate. L-Phenylalanine + 2-Oxoglutarate <=> Phenylpyruvate + L-Glutamate (R00694, EC 2.6.1.1). Catalysed by aspartate aminotransferase: JJJ15_04730.
- Links 2-Oxoglutarate + L-Tyrosine and L-Glutamate + 3-(4-Hydroxyphenyl)pyruvate. L-Tyrosine + 2-Oxoglutarate <=> 3-(4-Hydroxyphenyl)pyruvate + L-Glutamate (R00734, EC 2.6.1.1). Catalysed by aspartate aminotransferase: JJJ15_04730.
- 2-Oxoglutarate => Succinyl-CoA. 2-Oxoglutarate + CoA + NAD+ <=> Succinyl-CoA + CO2 + NADH + H+ (R08549, EC 1.2.1.105). Catalysed by dihydrolipoyl dehydrogenase: lpdA (JJJ15_01390); multifunctional 2-oxoglutarate metabolism enzyme: JJJ15_11230.
- 2-Oxoadipate => Glutaryl-CoA. 2-Oxoadipate + CoA + NAD+ <=> Glutaryl-CoA + CO2 + NADH + H+ (R01933, EC 1.2.1.-). Catalysed by dihydrolipoyl dehydrogenase: lpdA.
- 2-Oxoadipate <=> L-2-Aminoadipate. L-2-Aminoadipate + 2-Oxoglutarate <=> 2-Oxoadipate + L-Glutamate (R01939, EC 2.6.1.39). Catalysed by 2-aminoadipate transaminase: JJJ15_06910.
- Pyruvate => Acetyl-CoA. Pyruvate + CoA + NAD+ <=> Acetyl-CoA + CO2 + NADH + H+ (R00209, EC 1.2.1.104). Catalysed by pyruvate dehydrogenase E1 component: aceE (JJJ15_01830); dihydrolipoyl dehydrogenase: lpdA; pyruvate dehydrogenase E2 component (dihydrolipoyllysine-residue acetyltransferase): sucB (JJJ15_01395).
- 3-Methyl-2-oxobutanoic acid => 2-Methylpropanoyl-CoA. 3-Methyl-2-oxobutanoic acid + CoA + NAD+ <=> 2-Methylpropanoyl-CoA + CO2 + NADH + H+ (R01210, EC 1.2.1.25). Catalysed by dihydrolipoyl dehydrogenase: lpdA.
- 2-Oxobutanoate <=> (S)-2-Aminobutanoate. (S)-2-Aminobutanoate + 2-Oxoglutarate <=> 2-Oxobutanoate + L-Glutamate (R10991, EC 2.6.1.42). Catalysed by branched-chain amino acid aminotransferase: JJJ15_02645.
- (S)-3-Methyl-2-oxopentanoic acid => (S)-2-Methylbutanoyl-CoA. (S)-3-Methyl-2-oxopentanoic acid + CoA + NAD+ <=> (S)-2-Methylbutanoyl-CoA + CO2 + NADH + H+ (R03171, EC 1.2.1.25). Catalysed by dihydrolipoyl dehydrogenase: lpdA.
- Oxaloacetate <=> L-Aspartate. L-Aspartate + 2-Oxoglutarate <=> Oxaloacetate + L-Glutamate (R00355, EC 2.6.1.1). Catalysed by aspartate aminotransferase: JJJ15_04730.
- alpha-Isopropylmalate => (2R,3S)-3-Isopropylmalate. (2R,3S)-3-Isopropylmalate <=> alpha-Isopropylmalate (R10170, EC 4.2.1.33). Catalysed by 3-isopropylmalate/(R)-2-methylmalate dehydratase large subunit: leuC; 3-isopropylmalate/(R)-2-methylmalate dehydratase small subunit: leuD.
- (2R,3S)-3-Isopropylmalate => 4-Methyl-2-oxopentanoate. (2R,3S)-3-Isopropylmalate + NAD+ <=> 4-Methyl-2-oxopentanoate + CO2 + NADH + H+ (R10052, EC 1.1.1.85). Catalysed by 3-isopropylmalate dehydrogenase: JJJ15_02650.
- 4-Methyl-2-oxopentanoate <=> L-Leucine. L-Leucine + 2-Oxoglutarate <=> 4-Methyl-2-oxopentanoate + L-Glutamate (R01090, EC 2.6.1.42). Catalysed by branched-chain amino acid aminotransferase: JJJ15_02645.
- 4-Methyl-2-oxopentanoate => 3-Methylbutanoyl-CoA. 4-Methyl-2-oxopentanoate + CoA + NAD+ <=> 3-Methylbutanoyl-CoA + CO2 + NADH + H+ (R01651, EC 1.2.1.25). Catalysed by dihydrolipoyl dehydrogenase: lpdA.
- L-Alanine <=> Pyruvate. L-Alanine + Glyoxylate <=> Pyruvate + Glycine (R00369, EC 2.6.1.-). Catalysed by 2-aminoadipate transaminase: JJJ15_06910.
- 2-(2'-Methylthio)ethylmalic acid <=> 3-(2'-Methylthio)ethylmalic acid (R08620, EC 4.2.1.170). Catalysed by 3-isopropylmalate/(R)-2-methylmalate dehydratase large subunit: leuC.
- Links 2-Oxo-5-methylthiopentanoic acid and Homomethionine. 2-Oxo-5-methylthiopentanoic acid + L-Amino acid <=> Homomethionine + 2-Oxo acid (R08622, EC 2.6.1.-). Catalysed by branched-chain amino acid aminotransferase: JJJ15_02645.
- 2-(3'-Methylthio)propylmalic acid <=> 3-(3'-Methylthio)propylmalic acid (R08624, EC 4.2.1.170). Catalysed by 3-isopropylmalate/(R)-2-methylmalate dehydratase large subunit: leuC.
- Links 2-Oxo-6-methylthiohexanoic acid and Dihomomethionine. 2-Oxo-6-methylthiohexanoic acid + L-Amino acid <=> Dihomomethionine + 2-Oxo acid (R08626, EC 2.6.1.-). Catalysed by branched-chain amino acid aminotransferase: JJJ15_02645.
- 2-(4'-Methylthio)butylmalic acid <=> 3-(4'-Methylthio)butylmalic acid (R08628, EC 4.2.1.170). Catalysed by 3-isopropylmalate/(R)-2-methylmalate dehydratase large subunit: leuC.
- 2-(5'-Methylthio)pentylmalic acid <=> 3-(5'-Methylthio)pentylmalic acid (R08634, EC 4.2.1.170). Catalysed by 3-isopropylmalate/(R)-2-methylmalate dehydratase large subunit: leuC.
- 2-(6'-Methylthio)hexylmalic acid <=> 3-(6'-Methylthio)hexylmalic acid (R08641, EC 4.2.1.170). Catalysed by 3-isopropylmalate/(R)-2-methylmalate dehydratase large subunit: leuC.
- 2-(7'-Methylthio)heptylmalic acid <=> 3-(7'-Methylthio)heptylmalic acid (R08645, EC 4.2.1.170). Catalysed by 3-isopropylmalate/(R)-2-methylmalate dehydratase large subunit: leuC.

Modules complete in this genome
- Valine/isoleucine biosynthesis, pyruvate => valine / 2-oxobutanoate => isoleucine (M00019)
- Citrate cycle, first carbon oxidation, oxaloacetate => 2-oxoglutarate (M00010)
- Citrate cycle, second carbon oxidation, 2-oxoglutarate => oxaloacetate (M00011)
- Leucine biosynthesis, 2-oxoisovalerate => 2-oxoisocaproate (M00432)
- Pyruvate oxidation, pyruvate => acetyl-CoA (M00307)
